Transport in Clostridioides difficile R20291
Subsystem of Clostridium difficile R20291 (csbl/Jenior_CdifficileGENRE_2021), a genome-scale metabolic model of Clostridioides difficile R20291. It holds 57 reactions and 42 genes.
The model file names no subsystems; reactions are grouped by the subsystem or pathway that their identifiers have in BiGG, VMH, KEGG or MetaCyc, so a group may be only a fragment of its pathway.

- Phosphoenolpyruvate [cytosol] + GLUM [extracellular] ⇌ Pyruvate [cytosol] + D-Glucosamine phosphate [cytosol]. D-glucosamine transport via PEP:Pyr PTS, encoded by 645463.3.peg.2802.
- Phosphoenolpyruvate [cytosol] + TRHL [extracellular] ⇌ Pyruvate [cytosol] + Trehalose 6-phosphate [cytosol]. trehalose transport via PEP:Pyr PTS, encoded by 645463.3.peg.2802 and 645463.3.peg.3143 and 645463.3.peg.3143.
- H+ [extracellular] + Riboflavin [extracellular] ⇌ H+ [cytosol] + Riboflavin [cytosol]. riboflavin transport in via proton symport, encoded by 645463.3.peg.161.
- H2O [cytosol] + ATP [cytosol] + K+ [extracellular] → ADP [cytosol] + Phosphate [cytosol] + H+ [cytosol] + K+ [cytosol]. K(+)-importing ATPase (EC 3.6.3.10, 3.6.3.12, 7.2.2.d), encoded by 645463.3.peg.1593 or 645463.3.peg.1592 or 645463.3.peg.1594.
- H+ [extracellular] + Thiamin [extracellular] ⇌ H+ [cytosol] + Thiamin [cytosol]. Thiamine transporter, encoded by 645463.3.peg.1721.
- L-Tryptophan [extracellular] + H+ [extracellular] → L-Tryptophan [cytosol] + H+ [cytosol]. L-tryptophan reversible transport via proton symport (EC 2.A.3.1.-), encoded by 645463.3.peg.2042.
- H+ [cytosol] + Na+ [extracellular] ⇌ H+ [extracellular] + Na+ [cytosol]. Proton sodium antiport, encoded by 645463.3.peg.1657 or 645463.3.peg.419 or 645463.3.peg.2783 or 645463.3.peg.2716.
- Co2+ [cytosol] ⇌ Co2+ [extracellular]. cobalt transport in/out via permease (no H+), encoded by 645463.3.peg.1840.
- Cl- [cytosol] ⇌ Cl- [extracellular]. chlorideion transport out via diffusion, encoded by 645463.3.peg.576.
- H+ [extracellular] + HYXN [extracellular] ⇌ H+ [cytosol] + HYXN [cytosol]. Hypoxanthine ion-coupled transport, encoded by 645463.3.peg.2155 or 645463.3.peg.2752.
- Mg [cytosol] ⇌ Mg [extracellular]. Magnesium (+2) transport in via diffusion (EC 1.A.35.-.-), encoded by 645463.3.peg.1840.
- H2O [cytosol] + ATP [cytosol] + BIOT [extracellular] → ADP [cytosol] + Phosphate [cytosol] + H+ [cytosol] + BIOT [cytosol]. Biotin ABC transporter, encoded by 645463.3.peg.2971.
- H+ [extracellular] + L-Valine [extracellular] → H+ [cytosol] + L-Valine [cytosol]. Amino acid transporter (val-L), encoded by 645463.3.peg.1176.
- H+ [extracellular] + L-Isoleucine [extracellular] → H+ [cytosol] + L-Isoleucine [cytosol]. Branched chain amino acid:H+ symporter (Isoleucine), encoded by 645463.3.peg.1176.
- H2O [cytosol] + ATP [cytosol] + Pyridoxol [extracellular] → ADP [cytosol] + Phosphate [cytosol] + H+ [cytosol] + Pyridoxol [cytosol]. Pyridoxine active transporter, encoded by 645463.3.peg.161.
- H+ [extracellular] + Folate [extracellular] → H+ [cytosol] + Folate [cytosol]. Folate transport via proton simport, encoded by 645463.3.peg.161.
- H+ [extracellular] + L-Leucine [extracellular] → H+ [cytosol] + L-Leucine [cytosol]. L-Leucine hydrogen symport, encoded by 645463.3.peg.862 or 645463.3.peg.865.
- L-Aspartate [extracellular] + Na+ [extracellular] ⇌ L-Aspartate [cytosol] + Na+ [cytosol]. Na+/aspartate symport, no gene assigned.
- Isovaleric acid [cytosol] ⇌ Isovaleric acid [extracellular]. Isovalerate diffusion, no gene assigned.
- 2-Methylbutyrate [cytosol] ⇌ 2-Methylbutyrate [extracellular]. 2-Methylbutyrate diffusion, no gene assigned.
- Succinate [extracellular] ⇌ Succinate [cytosol]. succinate transport via diffusion (extracellular to periplasm), no gene assigned.
- 6 H+ [periplasm] + 3 Fumarate [cytosol] + ProtoporphyrinogenIX [cytosol] ⇌ 3 Succinate [cytosol] + Protoporphyrin [cytosol]. protoporphyrinogen oxidase (anaerobic) (EC 1.3.3.4), no gene assigned.
- Acetate [extracellular] + H+ [extracellular] ⇌ Acetate [cytosol] + H+ [cytosol]. Acetate transport via proton symport (EC 2.A.1.13.-), no gene assigned.
- H+ [extracellular] + D-Lactate [extracellular] ⇌ H+ [cytosol] + D-Lactate [cytosol]. D-lactate transport via proton symport, no gene assigned.
- Propionate [cytosol] ⇌ Propionate [extracellular]. Propionate diffusion, no gene assigned.
- H2O [extracellular] ⇌ H2O [cytosol]. H2O transport via diffusion (extracellular to periplasm), no gene assigned.
- O2 [extracellular] ⇌ O2 [cytosol]. oxygen transport via diffusion (extracellular to periplasm), no gene assigned.
- CO2 [extracellular] ⇌ CO2 [cytosol]. CO2 transport via diffusion, no gene assigned.
- Ca2+ [extracellular] ⇌ Ca2+ [cytosol]. Calcium transport via diffusion, no gene assigned.
- Mn2+ [extracellular] ⇌ Mn2+ [cytosol]. Manganese transport via diffusion, no gene assigned.
- H+ [extracellular] + ocdca [extracellular] ⇌ H+ [cytosol] + ocdca [cytosol]. Octadecanoate transport via proton symport, no gene assigned.
- H2O [cytosol] + ATP [cytosol] + meso-2,6-Diaminopimelate [extracellular] → ADP [cytosol] + Phosphate [cytosol] + H+ [cytosol] + meso-2,6-Diaminopimelate [cytosol]. M-diaminopimelic acid ABC transport (periplasm) (EC 7.4.2.-), no gene assigned.
- NH3 [extracellular] ⇌ NH3 [cytosol]. Ammonia diffusion, no gene assigned.
- H+ [extracellular] + Nicotinamide [extracellular] → H+ [cytosol] + Nicotinamide [cytosol]. Nicotinamide symporter, encoded by 645463.3.peg.161 or 645463.3.peg.1721.
- H+ [extracellular] + ABEE [extracellular] → H+ [cytosol] + ABEE [cytosol]. p-Aminobenzoic acid symporter, encoded by 645463.3.peg.161 or 645463.3.peg.1721.
- L-Arginine [cytosol] ⇌ L-Arginine [extracellular]. L-arginine transport via diffusion, no gene assigned.
- H2O [cytosol] + ATP [cytosol] + gly-pro-L [extracellular] → ADP [cytosol] + Phosphate [cytosol] + H+ [cytosol] + gly-pro-L [cytosol]. Dipeptide transport via ABC system (gly-pro-L) (EC 3.A.1.5.-), encoded by (645463.3.peg.846 or 645463.3.peg.2717) and 645463.3.peg.2721 and (645463.3.peg.845 or 645463.3.peg.2718) and (645463.3.peg.844 or 645463.3.peg.2719).
- H2O [cytosol] + ATP [cytosol] + gly-asn-L [extracellular] → ADP [cytosol] + Phosphate [cytosol] + H+ [cytosol] + gly-asn-L [cytosol]. Dipeptide transport via ABC system (gly-asn) (EC 3.A.1.5.-), encoded by (645463.3.peg.846 or 645463.3.peg.2717) and 645463.3.peg.2721 and (645463.3.peg.845 or 645463.3.peg.2718) and (645463.3.peg.844 or 645463.3.peg.2719).
- H2O [cytosol] + ATP [cytosol] + Gly-Cys [extracellular] → ADP [cytosol] + Phosphate [cytosol] + H+ [cytosol] + Gly-Cys [cytosol]. Gly-Cys ABC transporters (EC 3.A.1.5.-), encoded by (645463.3.peg.846 or 645463.3.peg.2717) and 645463.3.peg.2721 and (645463.3.peg.845 or 645463.3.peg.2718) and (645463.3.peg.844 or 645463.3.peg.2719).
- H2O [cytosol] + ATP [cytosol] + Gly-Phe [extracellular] → ADP [cytosol] + Phosphate [cytosol] + H+ [cytosol] + Gly-Phe [cytosol]. Gly-Phe ABC transporters (EC 3.A.1.5.-), encoded by (645463.3.peg.846 or 645463.3.peg.2717) and 645463.3.peg.2721 and (645463.3.peg.845 or 645463.3.peg.2718) and (645463.3.peg.844 or 645463.3.peg.2719).
- H2O [cytosol] + ATP [cytosol] + L-ala-gly [extracellular] → ADP [cytosol] + Phosphate [cytosol] + H+ [cytosol] + L-ala-gly [cytosol]. Dipeptide transport via ABC system (ala-gly), encoded by (645463.3.peg.846 or 645463.3.peg.2717) and 645463.3.peg.2721 and (645463.3.peg.845 or 645463.3.peg.2718) and (645463.3.peg.844 or 645463.3.peg.2719).
- H2O [cytosol] + ATP [cytosol] + L-ala-L-his [extracellular] → ADP [cytosol] + Phosphate [cytosol] + H+ [cytosol] + L-ala-L-his [cytosol]. Dipeptide transport via ABC system (ala-his), encoded by (645463.3.peg.846 or 645463.3.peg.2717) and 645463.3.peg.2721 and (645463.3.peg.845 or 645463.3.peg.2718) and (645463.3.peg.844 or 645463.3.peg.2719).
- H2O [cytosol] + ATP [cytosol] + gly-L-met [extracellular] → ADP [cytosol] + Phosphate [cytosol] + H+ [cytosol] + gly-L-met [cytosol]. Dipeptide transport via ABC system (gly-met), encoded by (645463.3.peg.846 or 645463.3.peg.2717) and 645463.3.peg.2721 and (645463.3.peg.845 or 645463.3.peg.2718) and (645463.3.peg.844 or 645463.3.peg.2719).
- H2O [cytosol] + ATP [cytosol] + D-Aspartate [extracellular] ⇌ ADP [cytosol] + Phosphate [cytosol] + H+ [cytosol] + D-Aspartate [cytosol]. D-Aspartate-ABC transport, no gene assigned.
- H2O [cytosol] + GTP [cytosol] + Fe2+ [extracellular] → Phosphate [cytosol] + GDP [cytosol] + H+ [cytosol] + Fe2+ [cytosol]. ferrous iron uptake (GTP-dependent), plasma membrane, encoded by 645463.3.peg.3328 or 645463.3.peg.1406 or 645463.3.peg.1447.
- H+ [extracellular] + Sucrose [extracellular] ⇌ H+ [cytosol] + Sucrose [cytosol]. Sucrose transport via proton symport, encoded by (645463.3.peg.2316 or 645463.3.peg.221 or 645463.3.peg.3150) and 645463.3.peg.223 and 645463.3.peg.222.
- H+ [extracellular] + TRHL [extracellular] ⇌ H+ [cytosol] + TRHL [cytosol]. Trehalose transport via proton symport, encoded by (645463.3.peg.2316 or 645463.3.peg.221 or 645463.3.peg.3150) and 645463.3.peg.223 and 645463.3.peg.222.
- FADH2 [cytosol] ⇌ FAD [cytosol] + 3 H+ [periplasm]. FAD oxidation (electron transport complex), encoded by 645463.3.peg.3507 and 645463.3.peg.3506 and 645463.3.peg.3510 and 645463.3.peg.3509 and 645463.3.peg.3508 and (645463.3.peg.3514 or 645463.3.peg.3515).
- 2 Phosphate [cytosol] + D-fructose-6-phosphate [extracellular] ⇌ 2 Phosphate [extracellular] + D-fructose-6-phosphate [cytosol]. Fructose-6-phosphate transport via phosphate antiport, no gene assigned.
- 2 Phosphate [cytosol] + Glucose-1-phosphate [extracellular] ⇌ 2 Phosphate [extracellular] + Glucose-1-phosphate [cytosol]. Glucose-1-phosphate transport via phosphate antiport, no gene assigned.
- H+ [extracellular] + 4-Hydroxybenzoate [extracellular] ⇌ H+ [cytosol] + 4-Hydroxybenzoate [cytosol]. 4-Hydroxybenzoate transport via proton symport, no gene assigned.
- H+ [extracellular] + Fumarate [extracellular] ⇌ H+ [cytosol] + Fumarate [cytosol]. Transport of dicarboxylates, extracellular (EC 2.A.56.-.-), no gene assigned.
- Formate [extracellular] + H+ [extracellular] ⇌ Formate [cytosol] + H+ [cytosol]. formate transport in via proton symport, no gene assigned.
- H+ [extracellular] + Inosine [extracellular] ⇌ H+ [cytosol] + Inosine [cytosol]. INSt2r, no gene assigned.
- H+ [extracellular] + Cytidine [extracellular] ⇌ H+ [cytosol] + Cytidine [cytosol]. Transport of cytidine, extracellular, no gene assigned.
- H+ [extracellular] + Adenosine [extracellular] ⇌ H+ [cytosol] + Adenosine [cytosol]. ADNt2r, no gene assigned.
- H+ [extracellular] + D-Glutamate [extracellular] ⇌ H+ [cytosol] + D-Glutamate [cytosol]. D-glutamate transport in via proton symport, no gene assigned.

Genes: 645463.3.peg.2802, 645463.3.peg.161, 645463.3.peg.1593, 645463.3.peg.1592, 645463.3.peg.1594, 645463.3.peg.1721, 645463.3.peg.2042, 645463.3.peg.1657, 645463.3.peg.419, 645463.3.peg.2783, 645463.3.peg.2716, 645463.3.peg.1840, 645463.3.peg.576, 645463.3.peg.3143, 645463.3.peg.2155, 645463.3.peg.2752, 645463.3.peg.2971, 645463.3.peg.1176, 645463.3.peg.862, 645463.3.peg.865, 645463.3.peg.846, 645463.3.peg.2717, 645463.3.peg.2721, 645463.3.peg.845, 645463.3.peg.2718, 645463.3.peg.844, 645463.3.peg.2719, 645463.3.peg.3328, 645463.3.peg.1406, 645463.3.peg.1447, 645463.3.peg.2316, 645463.3.peg.221, 645463.3.peg.3150, 645463.3.peg.223, 645463.3.peg.222, 645463.3.peg.3507, 645463.3.peg.3506, 645463.3.peg.3510, 645463.3.peg.3509, 645463.3.peg.3508, 645463.3.peg.3514, 645463.3.peg.3515